One subsystem of Achromobacter xylosoxidans GCA_001276025.1 (cristalzucsd/Achromobacter_xylosoxidans), a genome-scale metabolic model of Achromobacter xylosoxidans: 78 reactions and 51 genes.
The model file names no subsystems; reactions are grouped by the subsystem or pathway that their identifiers have in BiGG, VMH, KEGG or MetaCyc, so a group may be only a fragment of its pathway.

1. Hydrogen sulfide oxidation
   2 O2 + Hydrogen sulfide -> 2 H+ + Sulfate  (cytoplasm)

2. O2 transport via diffusion (periplasm)
   O2 [periplasm] <-> O2 [cytoplasm]
   Genes: none (spontaneous)

3. Enterochelin transport (secretion periplasm)
   H+ [periplasm] + Enterochelin [periplasm] -> H+ [cytoplasm] + Enterochelin [extracellular]
   Genes: G_KOQ35238__46__1 [KOQ35238.1]

4. Enterobactin Fe(III) binding (spontaneous)
   Iron (Fe3+) + Enterochelin -> Fe-enterobactin  (extracellular)
   Genes: none (spontaneous)

5. Cyanide sulfurtransferase (periplasmic), EC 2.8.1.1
   Hydrogen cyanide + Thiosulfate -> Thiocyanate + H+ + Sulfite  (periplasm)
   Genes: G_KOQ33423__46__1 [KOQ33423.1] or G_KOQ32489__46__1 [KOQ32489.1]

6. NO transport (diffusion)
   Nitric oxide [periplasm] <-> Nitric oxide [cytoplasm]
   Genes: none (spontaneous)

7. Nitrious oxide transport (diffusion)
   Nitrous oxide [periplasm] <-> Nitrous oxide [cytoplasm]
   Genes: none (spontaneous)

8. Ferrichrome Fe(III)-loading reaction (spontaneous)
   Ferrichrome minus Fe(III) + Iron (Fe3+) -> Ferrichrome  (extracellular)
   Genes: none (spontaneous)

9. Aerobactin Fe-loading reaction (spontaneous)
   Aerobactin minus Fe3 + Iron (Fe3+) -> Aerobactin  (extracellular)
   Genes: none (spontaneous)

10. Ferroxamine Fe3-loading reaction (spontaneous)
   Iron (Fe3+) + Ferroxamine minus Fe(3) -> Generic ferrioxamine-Fe-III  (extracellular)
   Genes: none (spontaneous)

11. Fe(III) hydroxamate Fe-loading reaction (spontaneaous)
   Iron (Fe3+) + Fe(III)hydoxamate, unloaded -> Fe(III)hydroxamate  (extracellular)
   Genes: none (spontaneous)

12. Coprogen Fe-loading reaction (spontaneaous)
   Coprogen unloaded (no Fe(III)) + Iron (Fe3+) -> Coprogen  (extracellular)
   Genes: none (spontaneous)

13. Sodium proton antiporter (H:NA is 2) (periplasm)
   2 H+ [periplasm] + Sodium [cytoplasm] -> 2 H+ [cytoplasm] + Sodium [periplasm]
   Genes: G_KOQ35447__46__1 [KOQ35447.1]

14. Ammonia reversible transport (periplasm)
   Ammonium [periplasm] <-> Ammonium [cytoplasm]
   Genes: G_KOQ33183__46__1 [KOQ33183.1]

15. Nitrate transport in via nitrite antiport (periplasm)
   Nitrate [periplasm] + Nitrite [cytoplasm] -> Nitrite [periplasm] + Nitrate [cytoplasm]
   Genes: G_KOQ21880__46__1 [KOQ21880.1] or G_KOQ33203__46__1 [KOQ33203.1]

16. Phosphate transport via ABC system (uptake, periplasm), EC 3.6.3.27
   ATP [cytoplasm] + H2O [cytoplasm] + Phosphate [periplasm] -> H+ [cytoplasm] + ADP [cytoplasm] + 2 Phosphate [cytoplasm]
   Genes: G_KOQ33709__46__1 [KOQ33709.1] and G_KOQ33711__46__1 [KOQ33711.1] and G_KOQ33710__46__1 [KOQ33710.1] and G_KOQ33708__46__1 [KOQ33708.1]

17. Tungstate transport via ABC system (periplasm), EC 3.6.3.55
   ATP [cytoplasm] + Tungstate [periplasm] + H2O [cytoplasm] -> H+ [cytoplasm] + ADP [cytoplasm] + Phosphate [cytoplasm] + Tungstate [cytoplasm]
   Genes: G_KOQ32233__46__1 [KOQ32233.1] and G_KOQ32232__46__1 [KOQ32232.1] and G_KOQ32231__46__1 [KOQ32231.1]

18. Molybdate transport via ABC system (periplasm), EC 3.6.3.29
   ATP [cytoplasm] + Molybdate [periplasm] + H2O [cytoplasm] -> H+ [cytoplasm] + ADP [cytoplasm] + Phosphate [cytoplasm] + Molybdate [cytoplasm]
   Genes: G_KOQ32233__46__1 [KOQ32233.1] and G_KOQ32232__46__1 [KOQ32232.1] and G_KOQ32231__46__1 [KOQ32231.1]

19. Magnesium (Mg+2) ABC transporter (ubtake, periplasm), EC 3.6.3.2
   ATP [cytoplasm] + Magnesium [periplasm] + H2O [cytoplasm] -> H+ [cytoplasm] + Magnesium [cytoplasm] + ADP [cytoplasm] + Phosphate [cytoplasm]
   Genes: G_KOQ34967__46__1 [KOQ34967.1]

20. Magnesium (Mg+2) transport in/out via proton antiport (periplasm)
   2 H+ [cytoplasm] + Magnesium [periplasm] <-> 2 H+ [periplasm] + Magnesium [cytoplasm]

21. SO2 transport via diffusion (periplasm)
   Sulfur dioxide [periplasm] <-> Sulfur dioxide [cytoplasm]
   Genes: none (spontaneous)

22. Sulfate transport in via proton symport (periplasm to cytoplasm)
   H+ [periplasm] + Sulfate [periplasm] -> H+ [cytoplasm] + Sulfate [cytoplasm]

23. Calcium / sodium antiporter (1:1)
   Sodium [periplasm] + Calcium [cytoplasm] <-> Calcium [periplasm] + Sodium [cytoplasm]

24. Magnesium (+2) transport in via diffusion
   Magnesium [periplasm] -> Magnesium [cytoplasm]
   Genes: G_KOQ34271__46__1 [KOQ34271.1]

25. Chloride transport out via proton antiport (2:1) (periplasm)
   H+ [cytoplasm] + 2 Chloride [periplasm] -> H+ [periplasm] + 2 Chloride [cytoplasm]
   Genes: G_KOQ33826__46__1 [KOQ33826.1]

26. Dicitrate Fe(III) binding (spontaneous)
   2 Citrate + Iron (Fe3+) -> Fe(III)dicitrate  (extracellular)
   Genes: none (spontaneous)

27. Selenatenate transport via ABC system (periplasm)
   ATP [cytoplasm] + Selenate [periplasm] + H2O [cytoplasm] -> H+ [cytoplasm] + ADP [cytoplasm] + Phosphate [cytoplasm] + Selenate [cytoplasm]
   Genes: G_KOQ27421__46__1 [KOQ27421.1] or G_KOQ27417__46__1 [KOQ27417.1]

28. Phosphate reversible transport via symport (periplasm)
   H+ [periplasm] + Phosphate [periplasm] -> H+ [cytoplasm] + Phosphate [cytoplasm]
   Genes: G_KOQ31826__46__1 [KOQ31826.1]

29. Chloride ion transport in via diffusion (periplasm)
   Chloride [periplasm] -> Chloride [cytoplasm]
   Genes: G_KOQ33826__46__1 [KOQ33826.1]

30. Phosphate export via facillated diffusion (periplasm)
   Phosphate [cytoplasm] -> Phosphate [periplasm]
   Genes: G_KOQ33419__46__1 [KOQ33419.1]

31. Thiosulfate transport via ABC system (periplasm), EC 3.6.3.25
   ATP [cytoplasm] + H2O [cytoplasm] + Thiosulfate [periplasm] -> H+ [cytoplasm] + ADP [cytoplasm] + Phosphate [cytoplasm] + Thiosulfate [cytoplasm]
   Genes: G_KOQ31912__46__1 [KOQ31912.1]

32. Sulfate transport via ABC system (periplasm), EC 3.6.3.25
   ATP [cytoplasm] + H2O [cytoplasm] + Sulfate [periplasm] -> H+ [cytoplasm] + ADP [cytoplasm] + Phosphate [cytoplasm] + Sulfate [cytoplasm]
   Genes: G_KOQ31912__46__1 [KOQ31912.1]

33. Aminoalkylphosphonate N-acetyltransferase
   Acetyl-CoA + Aminomethylphosphonate -> 2-N-acetamidomethylphosphonate + Coenzyme A  (cytoplasm)
   Genes: G_KOQ31743__46__1 [KOQ31743.1]

34. Ferric-dicitrate transport via ABC system (periplasm)
   ATP [cytoplasm] + H2O [cytoplasm] + Fe(III)hydroxamate [periplasm] -> H+ [cytoplasm] + ADP [cytoplasm] + Phosphate [cytoplasm] + Fe(III)hydroxamate [cytoplasm]
   Genes: G_KOQ33243__46__1 [KOQ33243.1] and G_KOQ26506__46__1 [KOQ26506.1]

35. Iron transport from ferric-dicitrate via ABC system (periplasm)
   ATP [cytoplasm] + H2O [cytoplasm] + Fe(III)dicitrate [periplasm] -> H+ [cytoplasm] + ADP [cytoplasm] + Phosphate [cytoplasm] + Iron (Fe3+) [cytoplasm] + 2 Citrate [cytoplasm]
   Genes: G_KOQ26506__46__1 [KOQ26506.1] and G_KOQ33243__46__1 [KOQ33243.1]

36. Copper (Cu +1) ABC transporter (periplasm), EC 3.6.3.54
   ATP [cytoplasm] + H2O [cytoplasm] + Cu+ [cytoplasm] -> H+ [cytoplasm] + ADP [cytoplasm] + Phosphate [cytoplasm] + Cu+ [periplasm]
   Genes: G_KOQ23569__46__1 [KOQ23569.1]

37. Mercury (Hg+2) ABC transporter (periplasm)
   Mercury charged 2 [cytoplasm] + ATP [cytoplasm] + H2O [cytoplasm] -> H+ [cytoplasm] + ADP [cytoplasm] + Phosphate [cytoplasm] + Mercury charged 2 [periplasm]
   Genes: G_KOQ23569__46__1 [KOQ23569.1]

38. Calcium (Ca+2) transport out via proton antiport (periplasm)
   H+ [periplasm] + Calcium [cytoplasm] -> Calcium [periplasm] + H+ [cytoplasm]
   Genes: G_KOQ21329__46__1 [KOQ21329.1]

39. Sodium transport out via proton antiport (cytoplasm to periplasm)
   H+ [periplasm] + Sodium [cytoplasm] -> H+ [cytoplasm] + Sodium [periplasm]
   Genes: G_KOQ21329__46__1 [KOQ21329.1]

40. Silver transport out via proton antiport
   H+ [extracellular] + Silver [cytoplasm] -> Silver [extracellular] + H+ [cytoplasm]
   Genes: G_KOQ34856__46__1 [KOQ34856.1] and G_KOQ35046__46__1 [KOQ35046.1] and G_KOQ27349__46__1 [KOQ27349.1]

41. 23dhbsz3 Fe III transport via ABC system periplasm
   ATP [cytoplasm] + H2O [cytoplasm] + 2-3-dihydroxybenzoylserine trimer-Fe-III [periplasm] -> H+ [cytoplasm] + ADP [cytoplasm] + Phosphate [cytoplasm] + 2-3-dihydroxybenzoylserine trimer-Fe-III [cytoplasm]
   Genes: G_KOQ33243__46__1 [KOQ33243.1] and G_KOQ26506__46__1 [KOQ26506.1] and G_KOQ26507__46__1 [KOQ26507.1] and G_KOQ26503__46__1 [KOQ26503.1]

42. Fe(III)-(2,3-dihydroxybenzoylserine)3 reductase via NADPH
   Nicotinamide adenine dinucleotide phosphate - reduced + 2 2-3-dihydroxybenzoylserine trimer-Fe-III -> 3 H+ + 2 Fe2+ + Nicotinamide adenine dinucleotide phosphate + 2 2-3-dihydroxybenzoylserine trimer  (cytoplasm)
   Genes: G_KOQ35568__46__1 [KOQ35568.1]

43. Iron (Fe+2) transport out via proton antiport (periplasm)
   H+ [periplasm] + Fe2+ [cytoplasm] -> Fe2+ [periplasm] + H+ [cytoplasm]
   Genes: G_KOQ22554__46__1 [KOQ22554.1]

44. Ferroxidase, EC 1.16.3.1
   4 Fe2+ + 4 H+ + O2 -> 2 H2O + 4 Iron (Fe3+)  (periplasm)
   Genes: G_KOQ34721__46__1 [KOQ34721.1]

45. Iron (III) transport via ABC system (periplasm to cytoplasm), EC 3.6.3.30
   ATP [cytoplasm] + H2O [cytoplasm] + Iron (Fe3+) [periplasm] -> H+ [cytoplasm] + ADP [cytoplasm] + Phosphate [cytoplasm] + Iron (Fe3+) [cytoplasm]

46. Iron (II) transport in via proton symport (periplasm)
   Fe2+ [periplasm] + H+ [periplasm] -> H+ [cytoplasm] + Fe2+ [cytoplasm]
   Genes: G_KOQ23803__46__1 [KOQ23803.1]

47. Iron (+2) transport in via permease (no H+)
   Fe2+ [periplasm] -> Fe2+ [cytoplasm]
   Genes: G_KOQ35316__46__1 [KOQ35316.1]

48. Ferrichrome transport via ABC system (periplasm), EC 3.6.3.34
   ATP [cytoplasm] + Ferrichrome [periplasm] + H2O [cytoplasm] -> H+ [cytoplasm] + ADP [cytoplasm] + Phosphate [cytoplasm] + Ferrichrome [cytoplasm]
   Genes: G_KOQ33243__46__1 [KOQ33243.1] and G_KOQ26506__46__1 [KOQ26506.1] and G_KOQ26507__46__1 [KOQ26507.1]

49. Fe-enterobactin transport via ABC system (periplasm), EC 3.6.3.34
   ATP [cytoplasm] + H2O [cytoplasm] + Fe-enterobactin [periplasm] -> H+ [cytoplasm] + ADP [cytoplasm] + Phosphate [cytoplasm] + Fe-enterobactin [cytoplasm]
   Genes: (G_KOQ33243__46__1 [KOQ33243.1] and G_KOQ26506__46__1 [KOQ26506.1] and G_KOQ26507__46__1 [KOQ26507.1]) or G_KOQ26503__46__1 [KOQ26503.1]

50. Fe-enterobactin reduction via nadph
   Nicotinamide adenine dinucleotide phosphate - reduced + 2 Fe-enterobactin -> H+ + 2 Fe2+ + Nicotinamide adenine dinucleotide phosphate + 2 Enterochelin  (cytoplasm)
   Genes: G_KOQ35568__46__1 [KOQ35568.1]

51. Mercury (Hg+2) transport out via proton antiport (periplasm)
   H+ [periplasm] + Mercury charged 2 [cytoplasm] -> H+ [cytoplasm] + Mercury charged 2 [periplasm]
   Genes: G_KOQ22554__46__1 [KOQ22554.1]

52. FMNH2-dependent monooxygenase, EC 1.14.14.5
   O2 + Isethionic acid + Reduced FMN -> H+ + Sulfite + H2O + FMN + Glycolaldehyde  (cytoplasm)
   Genes: G_KOQ29937__46__1 [KOQ29937.1]

53. FMNH2-dependent monooxygenase (ethanesulfonate)
   O2 + Reduced FMN + Ethanesulfonate -> H+ + Sulfite + H2O + FMN + Acetaldehyde  (cytoplasm)
   Genes: G_KOQ29937__46__1 [KOQ29937.1]

54. FMNH2-dependent monooxygenase (butanesulfonate), EC 1.14.14.5
   O2 + Butanesulfonate + Reduced FMN -> Butanal + H+ + Sulfite + H2O + FMN  (cytoplasm)
   Genes: G_KOQ29937__46__1 [KOQ29937.1]

55. FMNH2-dependent monooxygenase (sulfoacetate)
   O2 + Sulfoacetate + Reduced FMN -> H+ + Sulfite + Glyoxylate + H2O + FMN  (cytoplasm)
   Genes: G_KOQ29937__46__1 [KOQ29937.1]

56. FMNH2-dependent monooxygenase (methanesulfonate), EC 1.14.14.34, 1.14.14.5
   O2 + Reduced FMN + Methanesulfonate -> H+ + Formaldehyde + Sulfite + H2O + FMN  (cytoplasm)
   Genes: G_KOQ29937__46__1 [KOQ29937.1]

57. Ferric-dicitrate reductase via nadph
   2 Fe(III)dicitrate + Nicotinamide adenine dinucleotide phosphate - reduced -> H+ + 2 Fe2+ + Nicotinamide adenine dinucleotide phosphate + 4 Citrate  (cytoplasm)
   Genes: G_KOQ35568__46__1 [KOQ35568.1]

58. Potassium transport in via proton symport (periplasm)
   H+ [periplasm] + Potassium [periplasm] -> H+ [cytoplasm] + Potassium [cytoplasm]
   Genes: G_KOQ33882__46__1 [KOQ33882.1] or G_KOQ33881__46__1 [KOQ33881.1]

59. Potassium transport out via proton antiport (periplasm)
   H+ [periplasm] + Potassium [cytoplasm] -> H+ [cytoplasm] + Potassium [periplasm]
   Genes: G_KOQ21329__46__1 [KOQ21329.1]

60. Potassium ABC transporter (periplasm), EC 3.6.3.10, 3.6.3.12
   ATP [cytoplasm] + H2O [cytoplasm] + Potassium [periplasm] -> H+ [cytoplasm] + ADP [cytoplasm] + Phosphate [cytoplasm] + Potassium [cytoplasm]
   Genes: G_KOQ32641__46__1 [KOQ32641.1] and G_KOQ32642__46__1 [KOQ32642.1] and (G_KOQ32643__46__1 [KOQ32643.1] or G_KOQ32643__46__1 [KOQ32643.1])

61. Nickel transport via ABC system (uptake, periplasm), EC 3.6.3.24
   ATP [cytoplasm] + Nickel [periplasm] + H2O [cytoplasm] -> H+ [cytoplasm] + Nickel [cytoplasm] + ADP [cytoplasm] + Phosphate [cytoplasm]
   Genes: G_KOQ34967__46__1 [KOQ34967.1]

62. Nickle (Ni+2) transport out via proton antiport (periplasm)
   Nickel [cytoplasm] + H+ [periplasm] -> H+ [cytoplasm] + Nickel [periplasm]
   Genes: G_KOQ22554__46__1 [KOQ22554.1] or G_KOQ31923__46__1 [KOQ31923.1]

63. Nickel (+2) transport in via permease (no H+)
   Nickel [periplasm] -> Nickel [cytoplasm]
   Genes: G_KOQ34678__46__1 [KOQ34678.1]

64. Nickle (Ni+2) ABC transporter (periplasm), EC 3.6.3.24
   Nickel [cytoplasm] + ATP [cytoplasm] + H2O [cytoplasm] -> H+ [cytoplasm] + ADP [cytoplasm] + Phosphate [cytoplasm] + Nickel [periplasm]
   Genes: G_KOQ23569__46__1 [KOQ23569.1]

65. Copper (Cu+2) ABC transporter (periplasm), EC 3.6.3.4
   ATP [cytoplasm] + Copper [cytoplasm] + H2O [cytoplasm] -> Copper [periplasm] + H+ [cytoplasm] + ADP [cytoplasm] + Phosphate [cytoplasm]
   Genes: G_KOQ23569__46__1 [KOQ23569.1] or G_KOQ31980__46__1 [KOQ31980.1] or G_KOQ17840__46__1 [KOQ17840.1] or G_KOQ19397__46__1 [KOQ19397.1]

66. Copper transport in via permease (no H+)
   Copper [periplasm] -> Copper [cytoplasm]
   Genes: G_KOQ35316__46__1 [KOQ35316.1]

67. Cadmium (Cd+2) ABC transporter (periplasm), EC 3.6.3.46, 3.6.3.3
   Cadmium [cytoplasm] + ATP [cytoplasm] + H2O [cytoplasm] -> H+ [cytoplasm] + Cadmium [periplasm] + ADP [cytoplasm] + Phosphate [cytoplasm]
   Genes: G_KOQ31980__46__1 [KOQ31980.1] or G_KOQ23569__46__1 [KOQ23569.1]

68. Cadmium (+2) transport in via permease (no H+)
   Cadmium [periplasm] -> Cadmium [cytoplasm]
   Genes: G_KOQ35316__46__1 [KOQ35316.1]

69. Cadmium (Cd+2) transport out via proton antiport (periplasm)
   Cadmium [cytoplasm] + H+ [periplasm] -> H+ [cytoplasm] + Cadmium [periplasm]
   Genes: G_KOQ31923__46__1 [KOQ31923.1]

70. Zinc transport in via permease (no H+)
   Zinc [periplasm] -> Zinc [cytoplasm]
   Genes: G_KOQ35316__46__1 [KOQ35316.1]

71. Zinc (Zn+2) transport out via proton antiport (periplasm)
   H+ [periplasm] + Zinc [cytoplasm] -> H+ [cytoplasm] + Zinc [periplasm]
   Genes: G_KOQ31923__46__1 [KOQ31923.1]

72. Zinc (Zn+2) transport via ABC system (periplasm), EC 3.6.3.5
   Zinc [periplasm] + ATP [cytoplasm] + H2O [cytoplasm] -> H+ [cytoplasm] + ADP [cytoplasm] + Phosphate [cytoplasm] + Zinc [cytoplasm]
   Genes: G_KOQ34849__46__1 [KOQ34849.1] and G_KOQ34872__46__1 [KOQ34872.1] and G_KOQ34850__46__1 [KOQ34850.1]

73. Zinc (Zn+2) ABC transporter, efflux (periplasm), EC 3.6.3.5
   Zinc [cytoplasm] + ATP [cytoplasm] + H2O [cytoplasm] -> H+ [cytoplasm] + ADP [cytoplasm] + Phosphate [cytoplasm] + Zinc [periplasm]
   Genes: G_KOQ23569__46__1 [KOQ23569.1]

74. Cobalt transport in via permease (no H+)
   Co2+ [periplasm] -> Co2+ [cytoplasm]
   Genes: G_KOQ34678__46__1 [KOQ34678.1]

75. Cobalt (Co+2) transport out via proton antiport (periplasm)
   H+ [periplasm] + Co2+ [cytoplasm] -> H+ [cytoplasm] + Co2+ [periplasm]
   Genes: G_KOQ31923__46__1 [KOQ31923.1]

76. Cobalt (Co+2) ABC transporter (periplasm)
   ATP [cytoplasm] + Co2+ [cytoplasm] + H2O [cytoplasm] -> H+ [cytoplasm] + ADP [cytoplasm] + Phosphate [cytoplasm] + Co2+ [periplasm]
   Genes: G_KOQ23569__46__1 [KOQ23569.1]

77. Manganese transport in via permease (no H+)
   Manganese [periplasm] -> Manganese [cytoplasm]
   Genes: G_KOQ35316__46__1 [KOQ35316.1]

78. Manganese (Mn+2) transport out via proton antiport (periplasm)
   Manganese [cytoplasm] + H+ [periplasm] -> H+ [cytoplasm] + Manganese [periplasm]
   Genes: G_KOQ31923__46__1 [KOQ31923.1]

Subsystem: Inorganic Ion Transport and Metabolism